Biosynthesis of amino acids - Acidipropionibacterium jensenii
KEGG pathway aji01230
Organism: Acidipropionibacterium jensenii (Prokaryotes > Bacteria > Actinomycetota > Acidipropionibacterium)
Derived from the reference map by orthology, which does not show that the pathway is active here.
Only part of this genome's gene assignments is listed here.
Class: Pathway map

Lysine biosynthesis, succinyl-DAP pathway, aspartate => lysine (module M00016, complete in this genome):
1. L-Aspartate => 4-Phospho-L-aspartate. ATP + L-Aspartate <=> ADP + 4-Phospho-L-aspartate (R00480, EC 2.7.2.4). Catalysed by aspartate kinase: C0Z10_11105.
2. 4-Phospho-L-aspartate => L-Aspartate 4-semialdehyde. L-Aspartate 4-semialdehyde + Orthophosphate + NADP+ <=> 4-Phospho-L-aspartate + NADPH + H+ (R02291, EC 1.2.1.11). Catalysed by aspartate-semialdehyde dehydrogenase: C0Z10_02140.
3. L-Aspartate 4-semialdehyde => (2S,4S)-4-Hydroxy-2,3,4,5-tetrahydrodipicolinate. L-Aspartate 4-semialdehyde + Pyruvate <=> (2S,4S)-4-Hydroxy-2,3,4,5-tetrahydrodipicolinate + H2O (R10147, EC 4.3.3.7). Catalysed by 4-hydroxy-tetrahydrodipicolinate synthase: dapA (C0Z10_09010).
4. (2S,4S)-4-Hydroxy-2,3,4,5-tetrahydrodipicolinate => 2,3,4,5-Tetrahydrodipicolinate. 2,3,4,5-Tetrahydrodipicolinate + NAD+ + H2O <=> (2S,4S)-4-Hydroxy-2,3,4,5-tetrahydrodipicolinate + NADH + H+ (R04198, EC 1.17.1.8). Catalysed by 4-hydroxy-tetrahydrodipicolinate reductase: C0Z10_04775. Alternatively: 2,3,4,5-Tetrahydrodipicolinate + NADP+ + H2O <=> (2S,4S)-4-Hydroxy-2,3,4,5-tetrahydrodipicolinate + NADPH + H+ (R04199, EC 1.17.1.8). Catalysed by 4-hydroxy-tetrahydrodipicolinate reductase: C0Z10_04775.
5. 2,3,4,5-Tetrahydrodipicolinate => N-Succinyl-2-L-amino-6-oxoheptanedioate. Succinyl-CoA + 2,3,4,5-Tetrahydrodipicolinate + H2O <=> CoA + N-Succinyl-2-L-amino-6-oxoheptanedioate (R04365, EC 2.3.1.117). Catalysed by 2,3,4,5-tetrahydropyridine-2,6-dicarboxylate N-succinyltransferase: dapD (C0Z10_09055).
6. N-Succinyl-2-L-amino-6-oxoheptanedioate => N-Succinyl-LL-2,6-diaminoheptanedioate. N-Succinyl-LL-2,6-diaminoheptanedioate + 2-Oxoglutarate <=> N-Succinyl-2-L-amino-6-oxoheptanedioate + L-Glutamate (R04475, EC 2.6.1.17). Catalysed by acetylornithine/N-succinyldiaminopimelate aminotransferase: C0Z10_05340; N-succinyldiaminopimelate aminotransferase: C0Z10_12885.
7. N-Succinyl-LL-2,6-diaminoheptanedioate => LL-2,6-Diaminoheptanedioate. N-Succinyl-LL-2,6-diaminoheptanedioate + H2O <=> Succinate + LL-2,6-Diaminoheptanedioate (R02734, EC 3.5.1.18). Catalysed by succinyl-diaminopimelate desuccinylase: C0Z10_09050.
8. LL-2,6-Diaminoheptanedioate <=> meso-2,6-Diaminoheptanedioate (R02735, EC 5.1.1.7). Catalysed by diaminopimelate epimerase: C0Z10_07190.
9. meso-2,6-Diaminoheptanedioate => L-Lysine. meso-2,6-Diaminoheptanedioate <=> L-Lysine + CO2 (R00451, EC 4.1.1.20). Catalysed by diaminopimelate decarboxylase: lysA (C0Z10_05665), C0Z10_07610.

Methionine biosynthesis, aspartate => homoserine => methionine (module M00017, complete in this genome):
1. L-Aspartate => 4-Phospho-L-aspartate. Reaction R00480 (C0Z10_11105), as in step 1 of module M00016.
2. 4-Phospho-L-aspartate => L-Aspartate 4-semialdehyde. Reaction R02291 (C0Z10_02140), as in step 2 of module M00016.
3. L-Aspartate 4-semialdehyde => L-Homoserine. L-Homoserine + NAD+ <=> L-Aspartate 4-semialdehyde + NADH + H+ (R01773, EC 1.1.1.3). Catalysed by homoserine dehydrogenase: C0Z10_05670. Alternatively: L-Homoserine + NADP+ <=> L-Aspartate 4-semialdehyde + NADPH + H+ (R01775, EC 1.1.1.3). Catalysed by homoserine dehydrogenase: C0Z10_05670.
4. L-Homoserine => O-Succinyl-L-homoserine. Succinyl-CoA + L-Homoserine <=> CoA + O-Succinyl-L-homoserine (R01777, EC 2.3.1.46). Catalysed by homoserine O-acetyltransferase/O-succinyltransferase: C0Z10_06115.
5. O-Succinyl-L-homoserine => L-Cystathionine. O-Succinyl-L-homoserine + L-Cysteine <=> L-Cystathionine + Succinate (R03260, EC 2.5.1.48). Catalysed by cystathionine gamma-synthase: C0Z10_10290.
6. From the product of step 3: L-Homoserine => O-Phospho-L-homoserine. ATP + L-Homoserine <=> ADP + O-Phospho-L-homoserine (R01771, EC 2.7.1.39). Catalysed by homoserine kinase: C0Z10_05675.
7. O-Phospho-L-homoserine => L-Cystathionine. Reaction R13363.
8. L-Cystathionine => L-Homocysteine. L-Cystathionine + H2O <=> L-Homocysteine + Ammonia + Pyruvate (R01286, EC 4.4.1.13). Catalysed by cysteine-S-conjugate beta-lyase: C0Z10_01260.
9. L-Homocysteine => L-Methionine. 5-Methyltetrahydrofolate + L-Homocysteine <=> Tetrahydrofolate + L-Methionine (R00946, EC 2.1.1.13). Catalysed by 5-methyltetrahydrofolate--homocysteine methyltransferase: metH (C0Z10_06485).

Histidine biosynthesis, PRPP => histidine (module M00026, complete in this genome):
1. 5-Phospho-alpha-D-ribose 1-diphosphate => 1-(5-Phospho-D-ribosyl)-ATP. 1-(5-Phospho-D-ribosyl)-ATP + Diphosphate <=> ATP + 5-Phospho-alpha-D-ribose 1-diphosphate (R01071, EC 2.4.2.17). Catalysed by ATP phosphoribosyltransferase: C0Z10_05035.
2. 1-(5-Phospho-D-ribosyl)-ATP => Phosphoribosyl-AMP. 1-(5-Phospho-D-ribosyl)-ATP + H2O <=> Phosphoribosyl-AMP + Diphosphate (R04035, EC 3.6.1.31). Catalysed by phosphoribosyl-ATP pyrophosphohydrolase: C0Z10_05030.
3. Phosphoribosyl-AMP => 5-(5-Phospho-D-ribosylaminoformimino)-1-(5-phosphoribosyl)-imidazole-4-carboxamide. Phosphoribosyl-AMP + H2O <=> 5-(5-Phospho-D-ribosylaminoformimino)-1-(5-phosphoribosyl)-imidazole-4-carboxamide (R04037, EC 3.5.4.19). Catalysed by phosphoribosyl-AMP cyclohydrolase: C0Z10_06830.
4. 5-(5-Phospho-D-ribosylaminoformimino)-1-(5-phosphoribosyl)-imidazole-4-carboxamide <=> N-(5'-Phospho-D-1'-ribulosylformimino)-5-amino-1-(5''-phospho-D-ribosyl)-4-imidazolecarboxamide (R04640, EC 5.3.1.16). Catalysed by phosphoribosyl isomerase A: C0Z10_06740.
5. N-(5'-Phospho-D-1'-ribulosylformimino)-5-amino-1-(5''-phospho-D-ribosyl)-4-imidazolecarboxamide => D-erythro-1-(Imidazol-4-yl)glycerol 3-phosphate. N-(5'-Phospho-D-1'-ribulosylformimino)-5-amino-1-(5''-phospho-D-ribosyl)-4-imidazolecarboxamide + L-Glutamine <=> D-erythro-1-(Imidazol-4-yl)glycerol 3-phosphate + 1-(5'-Phosphoribosyl)-5-amino-4-imidazolecarboxamide + L-Glutamate (R04558, EC 4.3.2.10). Catalysed by imidazole glycerol-phosphate synthase subunit HisF: C0Z10_05175; imidazole glycerol-phosphate synthase subunit HisH: C0Z10_06745.
6. D-erythro-1-(Imidazol-4-yl)glycerol 3-phosphate => 3-(Imidazol-4-yl)-2-oxopropyl phosphate. D-erythro-1-(Imidazol-4-yl)glycerol 3-phosphate <=> 3-(Imidazol-4-yl)-2-oxopropyl phosphate + H2O (R03457, EC 4.2.1.19). Catalysed by imidazoleglycerol-phosphate dehydratase: C0Z10_06750.
7. 3-(Imidazol-4-yl)-2-oxopropyl phosphate => L-Histidinol phosphate. L-Histidinol phosphate + 2-Oxoglutarate <=> 3-(Imidazol-4-yl)-2-oxopropyl phosphate + L-Glutamate (R03243, EC 2.6.1.9). Catalysed by histidinol-phosphate aminotransferase: hisC (C0Z10_00335), C0Z10_06755.
8. L-Histidinol phosphate => L-Histidinol. L-Histidinol phosphate + H2O <=> L-Histidinol + Orthophosphate (R03013, EC 3.1.3.15). Catalysed by histidinol-phosphatase: C0Z10_05595.
9. L-Histidinol => L-Histidinal. L-Histidinol + NAD+ <=> L-Histidinal + NADH + H+ (R03012, EC 1.1.1.23). Catalysed by histidinol dehydrogenase: hisD (C0Z10_06760).
10. L-Histidinal => L-Histidine. L-Histidinal + H2O + NAD+ <=> L-Histidine + NADH + H+ (R01163, EC 1.1.1.23). Catalysed by histidinol dehydrogenase: hisD.

Glycolysis, core module involving three-carbon compounds (module M00002, complete in this genome):
1. Glycerone phosphate <=> D-Glyceraldehyde 3-phosphate. D-Glyceraldehyde 3-phosphate <=> Glycerone phosphate (R01015, EC 5.3.1.1). Catalysed by triosephosphate isomerase (TIM): C0Z10_08275, C0Z10_10360.
2. D-Glyceraldehyde 3-phosphate <=> 3-Phospho-D-glyceroyl phosphate. D-Glyceraldehyde 3-phosphate + Orthophosphate + NAD+ <=> 3-Phospho-D-glyceroyl phosphate + NADH + H+ (R01061, EC 1.2.1.12). Catalysed by glyceraldehyde 3-phosphate dehydrogenase (phosphorylating): gap (C0Z10_08285), gap (C0Z10_09840).
3. 3-Phospho-D-glyceroyl phosphate <=> 3-Phospho-D-glycerate. ATP + 3-Phospho-D-glycerate <=> ADP + 3-Phospho-D-glyceroyl phosphate (R01512, EC 2.7.2.3). Catalysed by phosphoglycerate kinase: pgk (C0Z10_08280).
4. 3-Phospho-D-glycerate <=> 2-Phospho-D-glycerate. 2-Phospho-D-glycerate <=> 3-Phospho-D-glycerate (R01518, EC 5.4.2.11). Catalysed by 2,3-bisphosphoglycerate-dependent phosphoglycerate mutase: C0Z10_08310, gpmA (C0Z10_10420).
5. 2-Phospho-D-glycerate <=> Phosphoenolpyruvate. 2-Phospho-D-glycerate <=> Phosphoenolpyruvate + H2O (R00658, EC 4.2.1.11). Catalysed by enolase 1/2/3: C0Z10_09710.
6. Phosphoenolpyruvate => Pyruvate. ATP + Pyruvate <=> ADP + Phosphoenolpyruvate (R00200, EC 2.7.1.40). Catalysed by pyruvate kinase: pyk (C0Z10_08410).

Ornithine biosynthesis, glutamate => ornithine (module M00028, complete in this genome):
1. L-Glutamate => N-Acetyl-L-glutamate. Acetyl-CoA + L-Glutamate <=> CoA + N-Acetyl-L-glutamate (R00259, EC 2.3.1.1). Catalysed by glutamate N-acetyltransferase / amino-acid N-acetyltransferase: C0Z10_05330.
2. N-Acetyl-L-glutamate => N-Acetyl-L-glutamate 5-phosphate. ATP + N-Acetyl-L-glutamate <=> ADP + N-Acetyl-L-glutamate 5-phosphate (R02649, EC 2.7.2.8). Catalysed by acetylglutamate kinase: argB (C0Z10_05335).
3. N-Acetyl-L-glutamate 5-phosphate => N-Acetyl-L-glutamate 5-semialdehyde. N-Acetyl-L-glutamate 5-semialdehyde + Orthophosphate + NADP+ <=> N-Acetyl-L-glutamate 5-phosphate + NADPH + H+ (R03443, EC 1.2.1.38). Catalysed by N-acetyl-gamma-glutamyl-phosphate reductase: argC (C0Z10_05325).
4. N-Acetyl-L-glutamate 5-semialdehyde => N-Acetylornithine. N-Acetylornithine + 2-Oxoglutarate <=> N-Acetyl-L-glutamate 5-semialdehyde + L-Glutamate (R02283, EC 2.6.1.11). Catalysed by acetylornithine/N-succinyldiaminopimelate aminotransferase: C0Z10_05340.
5. N-Acetylornithine => L-Ornithine. N-Acetylornithine + L-Glutamate <=> L-Ornithine + N-Acetyl-L-glutamate (R02282, EC 2.3.1.35). Catalysed by glutamate N-acetyltransferase / amino-acid N-acetyltransferase: C0Z10_05330.

Pentose phosphate pathway, non-oxidative phase, fructose-6P => ribose-5P (module M00007, complete in this genome):
1. D-Fructose 6-phosphate + D-Glyceraldehyde 3-phosphate <=> D-Erythrose 4-phosphate + D-Xylulose 5-phosphate (R01067, EC 2.2.1.1). Catalysed by transketolase: C0Z10_09120, C0Z10_10885, C0Z10_10890, C0Z10_12765.
2. D-Erythrose 4-phosphate + D-Fructose 6-phosphate <=> Sedoheptulose 7-phosphate + D-Glyceraldehyde 3-phosphate. Sedoheptulose 7-phosphate + D-Glyceraldehyde 3-phosphate <=> D-Erythrose 4-phosphate + D-Fructose 6-phosphate (R08575, EC 2.2.1.2). Catalysed by transaldolase: C0Z10_10075.
3. Sedoheptulose 7-phosphate + D-Glyceraldehyde 3-phosphate <=> D-Ribose 5-phosphate + D-Xylulose 5-phosphate (R01641, EC 2.2.1.1). Catalysed by transketolase: C0Z10_09120, C0Z10_10885, C0Z10_10890, C0Z10_12765.
4. D-Xylulose 5-phosphate <=> D-Ribulose 5-phosphate. D-Ribulose 5-phosphate <=> D-Xylulose 5-phosphate (R01529, EC 5.1.3.1). Catalysed by ribulose-phosphate 3-epimerase: rpe (C0Z10_06495).
5. D-Ribulose 5-phosphate <=> D-Ribose 5-phosphate. D-Ribose 5-phosphate <=> D-Ribulose 5-phosphate (R01056, EC 5.3.1.6). Catalysed by ribose 5-phosphate isomerase B: C0Z10_04310, C0Z10_09155.

Serine biosynthesis, glycerate-3P => serine (module M00020, complete in this genome):
1. 3-Phospho-D-glycerate <=> 3-Phosphonooxypyruvate. 3-Phospho-D-glycerate + NAD+ <=> 3-Phosphonooxypyruvate + NADH + H+ (R01513, EC 1.1.1.95). Catalysed by D-3-phosphoglycerate dehydrogenase / 2-oxoglutarate reductase: C0Z10_05590.
2. 3-Phosphonooxypyruvate <=> O-Phospho-L-serine. O-Phospho-L-serine + 2-Oxoglutarate <=> 3-Phosphonooxypyruvate + L-Glutamate (R04173, EC 2.6.1.52). Catalysed by phosphoserine aminotransferase: C0Z10_10100.
3. O-Phospho-L-serine => L-Serine. O-Phospho-L-serine + H2O <=> L-Serine + Orthophosphate (R00582, EC 3.1.3.3). Catalysed by phosphoserine phosphatase: serB (C0Z10_10780).

Citrate cycle, first carbon oxidation, oxaloacetate => 2-oxoglutarate (module M00010, complete in this genome):
1. Oxaloacetate + Acetyl-CoA => Citrate. Citrate + CoA <=> Acetyl-CoA + H2O + Oxaloacetate (R00351, EC 2.3.3.1). Catalysed by citrate synthase: C0Z10_05010, C0Z10_13225.
2. Citrate => Isocitrate. Citrate <=> cis-Aconitate + H2O (R01325, EC 4.2.1.3). Catalysed by aconitate hydratase A / 2-methylisocitrate dehydratase: acnA (C0Z10_07010). Then: Isocitrate <=> cis-Aconitate + H2O (R01900, EC 4.2.1.3). Catalysed by aconitate hydratase A / 2-methylisocitrate dehydratase: acnA. Alternatively: Citrate <=> Isocitrate (R01324, EC 4.2.1.3). Catalysed by aconitate hydratase A / 2-methylisocitrate dehydratase: acnA.
3. Isocitrate => 2-Oxoglutarate. Isocitrate + NADP+ <=> Oxalosuccinate + NADPH + H+ (R01899, EC 1.1.1.42). Catalysed by isocitrate dehydrogenase: C0Z10_03625. Then: Oxalosuccinate <=> 2-Oxoglutarate + CO2 (R00268, EC 1.1.1.42). Catalysed by isocitrate dehydrogenase: C0Z10_03625. Alternatively: Isocitrate + NADP+ <=> 2-Oxoglutarate + CO2 + NADPH + H+ (R00267, EC 1.1.1.42). Catalysed by isocitrate dehydrogenase: C0Z10_03625.

Proline biosynthesis, glutamate => proline (module M00015, complete in this genome):
1. L-Glutamate => L-Glutamyl 5-phosphate. ATP + L-Glutamate <=> ADP + L-Glutamyl 5-phosphate (R00239, EC 2.7.2.11). Catalysed by glutamate 5-kinase: C0Z10_08215.
2. L-Glutamyl 5-phosphate => L-Glutamate 5-semialdehyde. L-Glutamate 5-semialdehyde + Orthophosphate + NADP+ <=> L-Glutamyl 5-phosphate + NADPH + H+ (R03313, EC 1.2.1.41). Catalysed by glutamate-5-semialdehyde dehydrogenase: C0Z10_08210.
3. L-Glutamate 5-semialdehyde => (S)-1-Pyrroline-5-carboxylate. L-Glutamate 5-semialdehyde <=> (S)-1-Pyrroline-5-carboxylate + H2O (R03314). Non-enzymatic.
4. (S)-1-Pyrroline-5-carboxylate => L-Proline. L-Proline + NADP+ <=> (S)-1-Pyrroline-5-carboxylate + NADPH + H+ (R01251, EC 1.5.1.2). Catalysed by pyrroline-5-carboxylate reductase: proC (C0Z10_02145), proC (C0Z10_12505).

Arginine biosynthesis, ornithine => arginine (module M00844, complete in this genome):
1. Carbamoyl phosphate + L-Ornithine => L-Citrulline. Carbamoyl phosphate + L-Ornithine <=> Orthophosphate + L-Citrulline (R01398, EC 2.1.3.3). Catalysed by ornithine carbamoyltransferase: argF (C0Z10_05345).
2. L-Citrulline + L-Aspartate => N-(L-Arginino)succinate. ATP + L-Citrulline + L-Aspartate <=> AMP + Diphosphate + N-(L-Arginino)succinate (R01954, EC 6.3.4.5). Catalysed by argininosuccinate synthase: C0Z10_01100.
3. N-(L-Arginino)succinate => L-Arginine + Fumarate. N-(L-Arginino)succinate <=> Fumarate + L-Arginine (R01086, EC 4.3.2.1). Catalysed by argininosuccinate lyase: argH (C0Z10_05350).

Cysteine biosynthesis, serine => cysteine (module M00021, complete in this genome):
1. L-Serine => O-Acetyl-L-serine. L-Serine + Acetyl-CoA <=> O-Acetyl-L-serine + CoA (R00586, EC 2.3.1.30). Catalysed by serine O-acetyltransferase: cysE (C0Z10_03475), C0Z10_05805.
2. O-Acetyl-L-serine + Hydrogen sulfide => L-Cysteine. O-Acetyl-L-serine + Hydrogen sulfide <=> L-Cysteine + Acetate (R00897, EC 2.5.1.47). Catalysed by cysteine synthase: cysK (C0Z10_07440).

Valine/isoleucine biosynthesis, pyruvate => valine / 2-oxobutanoate => isoleucine (module M00019, partly present):
1. Pyruvate => (S)-2-Acetolactate. (S)-2-Acetolactate + CO2 <=> 2 Pyruvate (R00226, EC 2.2.1.6). Catalysed by acetolactate synthase I/II/III large subunit: C0Z10_05185, C0Z10_06250; acetolactate synthase I/III small subunit: C0Z10_05190.
2. (S)-2-Acetolactate <=> 3-Hydroxy-3-methyl-2-oxobutanoic acid (R05071, EC 1.1.1.86). Catalysed by ketol-acid reductoisomerase: C0Z10_05195.
3. 3-Hydroxy-3-methyl-2-oxobutanoic acid => (R)-2,3-Dihydroxy-3-methylbutanoate. (R)-2,3-Dihydroxy-3-methylbutanoate + NADP+ <=> 3-Hydroxy-3-methyl-2-oxobutanoic acid + NADPH + H+ (R04440, EC 1.1.1.86). Catalysed by ketol-acid reductoisomerase: C0Z10_05195.
  Alternative to steps 2-3: (S)-2-Acetolactate => (R)-2,3-Dihydroxy-3-methylbutanoate. (R)-2,3-Dihydroxy-3-methylbutanoate + NADP+ <=> (S)-2-Acetolactate + NADPH + H+ (R04439, EC 1.1.1.86). Catalysed by ketol-acid reductoisomerase: C0Z10_05195.
4. (R)-2,3-Dihydroxy-3-methylbutanoate => 3-Methyl-2-oxobutanoic acid. Reaction R04441.
5. 3-Methyl-2-oxobutanoic acid <=> L-Valine. L-Valine + 2-Oxoglutarate <=> 3-Methyl-2-oxobutanoic acid + L-Glutamate (R01214, EC 2.6.1.42). Catalysed by branched-chain amino acid aminotransferase: C0Z10_05210.
6. New starting compound: 2-Oxobutanoate => (S)-2-Aceto-2-hydroxybutanoate. Pyruvate + 2-Oxobutanoate <=> (S)-2-Aceto-2-hydroxybutanoate + CO2 (R08648, EC 2.2.1.6). Catalysed by acetolactate synthase I/II/III large subunit: C0Z10_05185, C0Z10_06250; acetolactate synthase I/III small subunit: C0Z10_05190.
7. (S)-2-Aceto-2-hydroxybutanoate <=> (R)-3-Hydroxy-3-methyl-2-oxopentanoate (R05069, EC 1.1.1.86). Catalysed by ketol-acid reductoisomerase: C0Z10_05195.
8. (R)-3-Hydroxy-3-methyl-2-oxopentanoate => (R)-2,3-Dihydroxy-3-methylpentanoate. (R)-2,3-Dihydroxy-3-methylpentanoate + NADP+ <=> (R)-3-Hydroxy-3-methyl-2-oxopentanoate + NADPH + H+ (R05068, EC 1.1.1.86). Catalysed by ketol-acid reductoisomerase: C0Z10_05195.
9. (R)-2,3-Dihydroxy-3-methylpentanoate => (S)-3-Methyl-2-oxopentanoic acid. Reaction R05070.
10. (S)-3-Methyl-2-oxopentanoic acid <=> L-Isoleucine. L-Isoleucine + 2-Oxoglutarate <=> (S)-3-Methyl-2-oxopentanoic acid + L-Glutamate (R02199, EC 2.6.1.42). Catalysed by branched-chain amino acid aminotransferase: C0Z10_05210.

Shikimate pathway, phosphoenolpyruvate + erythrose-4P => chorismate (module M00022, partly present):
1. Phosphoenolpyruvate + D-Erythrose 4-phosphate => 2-Dehydro-3-deoxy-D-arabino-heptonate 7-phosphate. Phosphoenolpyruvate + D-Erythrose 4-phosphate + H2O <=> 2-Dehydro-3-deoxy-D-arabino-heptonate 7-phosphate + Orthophosphate (R01826, EC 2.5.1.54). Catalysed by 3-deoxy-7-phosphoheptulonate synthase: C0Z10_08650.
2. 2-Dehydro-3-deoxy-D-arabino-heptonate 7-phosphate => 3-Dehydroquinate. 2-Dehydro-3-deoxy-D-arabino-heptonate 7-phosphate <=> 3-Dehydroquinate + Orthophosphate (R03083, EC 4.2.3.4). Catalysed by 3-dehydroquinate synthase: C0Z10_06570.
3. 3-Dehydroquinate => 3-Dehydroshikimate. 3-Dehydroquinate <=> 3-Dehydroshikimate + H2O (R03084, EC 4.2.1.10). Catalysed by 3-dehydroquinate dehydratase II: aroQ (C0Z10_03835).
4. 3-Dehydroshikimate => Shikimate. Reaction R02413.
5. Shikimate => Shikimate 3-phosphate. ATP + Shikimate <=> ADP + Shikimate 3-phosphate (R02412, EC 2.7.1.71). Catalysed by shikimate kinase: C0Z10_06575.
6. Shikimate 3-phosphate => 5-O-(1-Carboxyvinyl)-3-phosphoshikimate. Phosphoenolpyruvate + Shikimate 3-phosphate <=> Orthophosphate + 5-O-(1-Carboxyvinyl)-3-phosphoshikimate (R03460, EC 2.5.1.19). Catalysed by 3-phosphoshikimate 1-carboxyvinyltransferase: aroA (C0Z10_05610).
7. 5-O-(1-Carboxyvinyl)-3-phosphoshikimate => Chorismate. 5-O-(1-Carboxyvinyl)-3-phosphoshikimate <=> Chorismate + Orthophosphate (R01714, EC 4.2.3.5). Catalysed by chorismate synthase: C0Z10_06580.

Tryptophan biosynthesis, chorismate => tryptophan (module M00023, partly present):
1. Chorismate => Anthranilate. Chorismate + Ammonia <=> Anthranilate + Pyruvate + H2O (R00985, EC 4.1.3.27). Catalysed by anthranilate synthase component I: C0Z10_06825. Alternatively: Chorismate + L-Glutamine <=> Anthranilate + Pyruvate + L-Glutamate (R00986, EC 4.1.3.27). Catalysed by anthranilate synthase component I: C0Z10_06825.
2. Anthranilate => N-(5-Phospho-D-ribosyl)anthranilate. N-(5-Phospho-D-ribosyl)anthranilate + Diphosphate <=> Anthranilate + 5-Phospho-alpha-D-ribose 1-diphosphate (R01073, EC 2.4.2.18). Catalysed by anthranilate phosphoribosyltransferase: trpD (C0Z10_08725).
3. N-(5-Phospho-D-ribosyl)anthranilate <=> 1-(2-Carboxyphenylamino)-1-deoxy-D-ribulose 5-phosphate (R03509, EC 5.3.1.24). Catalysed by phosphoribosyl isomerase A: C0Z10_06740.
4. 1-(2-Carboxyphenylamino)-1-deoxy-D-ribulose 5-phosphate => Indoleglycerol phosphate. 1-(2-Carboxyphenylamino)-1-deoxy-D-ribulose 5-phosphate <=> Indoleglycerol phosphate + CO2 + H2O (R03508, EC 4.1.1.48). Catalysed by indole-3-glycerol phosphate synthase: C0Z10_06810.
5. Indoleglycerol phosphate => L-Tryptophan. L-Serine + Indoleglycerol phosphate <=> L-Tryptophan + D-Glyceraldehyde 3-phosphate + H2O (R02722, EC 4.2.1.20). Catalysed by tryptophan synthase alpha chain: C0Z10_06800; tryptophan synthase beta chain: trpB (C0Z10_06805).

Phenylalanine biosynthesis, chorismate => phenylpyruvate => phenylalanine (module M00024, partly present):
1. Chorismate <=> Prephenate (R01715, EC 5.4.99.5). Catalysed by chorismate mutase: C0Z10_03470.
2. Prephenate => Phenylpyruvate. Prephenate <=> Phenylpyruvate + H2O + CO2 (R01373, EC 4.2.1.51). Catalysed by prephenate dehydratase: C0Z10_01070.
3. Phenylpyruvate => L-Phenylalanine. L-Phenylalanine + 2-Oxoglutarate <=> Phenylpyruvate + L-Glutamate (R00694, EC 2.6.1.9). Catalysed by histidinol-phosphate aminotransferase: hisC, C0Z10_06755.

Tyrosine biosynthesis, chorismate => HPP => tyrosine (module M00025, partly present):
1. Chorismate => Prephenate. Reaction R01715 (C0Z10_03470), as in step 1 of module M00024.
2. Prephenate => 3-(4-Hydroxyphenyl)pyruvate. Prephenate + NAD+ <=> 3-(4-Hydroxyphenyl)pyruvate + CO2 + NADH + H+ (R01728, EC 1.3.1.12). Catalysed by prephenate dehydrogenase: C0Z10_06460.
3. 3-(4-Hydroxyphenyl)pyruvate => L-Tyrosine. L-Tyrosine + 2-Oxoglutarate <=> 3-(4-Hydroxyphenyl)pyruvate + L-Glutamate (R00734, EC 2.6.1.9). Catalysed by histidinol-phosphate aminotransferase: hisC, C0Z10_06755.

Isoleucine biosynthesis, pyruvate => 2-oxobutanoate (module M00535, partly present):
1. Pyruvate => (R)-2-Methylmalate. Reaction R07399.
2. (R)-2-Methylmalate => 2-Methylmaleate. (R)-2-Methylmalate <=> 2-Methylmaleate + H2O (R03896, EC 4.2.1.35). Catalysed by 3-isopropylmalate/(R)-2-methylmalate dehydratase large subunit: leuC (C0Z10_05250); 3-isopropylmalate/(R)-2-methylmalate dehydratase small subunit: leuD (C0Z10_05255).
3. 2-Methylmaleate => D-erythro-3-Methylmalate. 2-Methylmaleate + H2O <=> D-erythro-3-Methylmalate (R03898, EC 4.2.1.35). Catalysed by 3-isopropylmalate/(R)-2-methylmalate dehydratase large subunit: leuC; 3-isopropylmalate/(R)-2-methylmalate dehydratase small subunit: leuD.
4. D-erythro-3-Methylmalate => 2-Oxobutanoate. 2-Oxobutanoate + CO2 + NADH + H+ <=> D-erythro-3-Methylmalate + NAD+ (R00994, EC 1.1.1.85). Catalysed by 3-isopropylmalate dehydrogenase: C0Z10_05205.

Cysteine biosynthesis, methionine => cysteine (module M00609, partly present):
1. L-Methionine => S-Adenosyl-L-methionine. Orthophosphate + Diphosphate + S-Adenosyl-L-methionine <=> ATP + L-Methionine + H2O (R00177, EC 2.5.1.6). Catalysed by S-adenosylmethionine synthetase: C0Z10_06530.
2. S-Adenosyl-L-methionine => S-Adenosyl-L-homocysteine. Reaction R10404.
3. S-Adenosyl-L-homocysteine => S-Ribosyl-L-homocysteine. S-Adenosyl-L-homocysteine + H2O <=> S-Ribosyl-L-homocysteine + Adenine (R00194, EC 3.2.2.9). Catalysed by adenosylhomocysteine nucleosidase: C0Z10_06000.
4. S-Ribosyl-L-homocysteine => L-Homocysteine. S-Ribosyl-L-homocysteine <=> (S)-4,5-Dihydroxypentane-2,3-dione + L-Homocysteine (R01291, EC 4.4.1.21). Catalysed by S-ribosylhomocysteine lyase: C0Z10_00445.
5. L-Homocysteine => L-Cystathionine. Reaction R10305.
6. L-Cystathionine => L-Cysteine. Reaction R01001.

Formaldehyde assimilation, ribulose monophosphate pathway (module M00345, partly present):
1. D-Ribulose 5-phosphate + Formaldehyde <=> D-arabino-Hex-3-ulose 6-phosphate. Reaction R05338.
2. D-arabino-Hex-3-ulose 6-phosphate <=> D-Fructose 6-phosphate. Reaction R05339.
3. D-Fructose 6-phosphate <=> D-Fructose 1,6-bisphosphate. ATP + D-Fructose 6-phosphate <=> ADP + D-Fructose 1,6-bisphosphate (R00756, EC 2.7.1.11). Catalysed by 6-phosphofructokinase 1: C0Z10_13160; 6-phosphofructokinase 2: C0Z10_11935; ATP-dependent phosphofructokinase / diphosphate-dependent phosphofructokinase: C0Z10_00760.
4. D-Fructose 1,6-bisphosphate <=> D-Glyceraldehyde 3-phosphate. D-Fructose 1,6-bisphosphate <=> Glycerone phosphate + D-Glyceraldehyde 3-phosphate (R01068, EC 4.1.2.13). Catalysed by fructose-bisphosphate aldolase, class I: C0Z10_00605, C0Z10_10625; fructose-bisphosphate aldolase, class II: C0Z10_10465.

Further reactions:
  L-Threonine => 2-Oxobutanoate. L-Threonine <=> 2-Oxobutanoate + Ammonia (R00996, EC 4.3.1.19). Catalysed by threonine dehydratase: ilvA (C0Z10_02205).
  O-Phospho-L-homoserine => L-Threonine. O-Phospho-L-homoserine + H2O <=> L-Threonine + Orthophosphate (R01466, EC 4.2.3.1). Catalysed by threonine synthase: C0Z10_06685.
  L-Arogenate => L-Phenylalanine. L-Arogenate <=> L-Phenylalanine + H2O + CO2 (R00691, EC 4.2.1.51). Catalysed by prephenate dehydratase: C0Z10_01070.
  D-Ribose 5-phosphate => 5-Phospho-alpha-D-ribose 1-diphosphate. ATP + D-Ribose 5-phosphate <=> AMP + 5-Phospho-alpha-D-ribose 1-diphosphate (R01049, EC 2.7.6.1). Catalysed by ribose-phosphate pyrophosphokinase: C0Z10_09740.
  3-Methyl-2-oxobutanoic acid => alpha-Isopropylmalate. alpha-Isopropylmalate + CoA <=> Acetyl-CoA + 3-Methyl-2-oxobutanoic acid + H2O (R01213, EC 2.3.3.13). Catalysed by 2-isopropylmalate synthase: C0Z10_05215, leuA (C0Z10_07760).
  alpha-Isopropylmalate => (2R,3S)-3-Isopropylmalate. (2R,3S)-3-Isopropylmalate <=> alpha-Isopropylmalate (R10170, EC 4.2.1.33). Catalysed by 3-isopropylmalate/(R)-2-methylmalate dehydratase large subunit: leuC; 3-isopropylmalate/(R)-2-methylmalate dehydratase small subunit: leuD.
  (2R,3S)-3-Isopropylmalate => 4-Methyl-2-oxopentanoate. (2R,3S)-3-Isopropylmalate + NAD+ <=> 4-Methyl-2-oxopentanoate + CO2 + NADH + H+ (R10052, EC 1.1.1.85). Catalysed by 3-isopropylmalate dehydrogenase: C0Z10_05205.
  L-Aspartate => L-Asparagine. ATP + L-Aspartate + L-Glutamine + H2O <=> AMP + Diphosphate + L-Asparagine + L-Glutamate (R00578, EC 6.3.5.4). Catalysed by asparagine synthase (glutamine-hydrolysing): asnB (C0Z10_05760), asnB (C0Z10_05795).
  L-Glutamate => L-Glutamine. ATP + L-Glutamate + Ammonia <=> ADP + Orthophosphate + L-Glutamine (R00253, EC 6.3.1.2). Catalysed by glutamine synthetase: glnA (C0Z10_08875), glnA (C0Z10_08900).
  L-Glutamine => L-Glutamate. 2 L-Glutamate + NADP+ <=> L-Glutamine + 2-Oxoglutarate + NADPH + H+ (R00114, EC 1.4.1.13). Catalysed by glutamate synthase (NADPH) large chain: C0Z10_06790; glutamate synthase (NADPH) small chain: gltD (C0Z10_06785).
  Glycine <=> L-Serine. 5,10-Methylenetetrahydrofolate + Glycine + H2O <=> Tetrahydrofolate + L-Serine (R00945, EC 2.1.2.1). Catalysed by glycine hydroxymethyltransferase: C0Z10_10315.
  L-Serine => Pyruvate. L-Serine <=> Pyruvate + Ammonia (R00220, EC 4.3.1.17, 4.3.1.19). Catalysed by L-serine dehydratase: C0Z10_10270; threonine dehydratase: ilvA.
  (S)-1-Pyrroline-5-carboxylate => L-Proline. L-Proline + NAD+ <=> (S)-1-Pyrroline-5-carboxylate + NADH + H+ (R01248, EC 1.5.1.2). Catalysed by pyrroline-5-carboxylate reductase: proC.
  O-Phospho-L-serine => L-Cysteine. O-Phospho-L-serine + Hydrogen sulfide <=> L-Cysteine + Orthophosphate (R07274, EC 2.5.1.47). Catalysed by cysteine synthase: cysK.
  L-Histidinol => L-Histidine. L-Histidinol + 2 NAD+ + H2O <=> L-Histidine + 2 NADH + 2 H+ (R01158, EC 1.1.1.23). Catalysed by histidinol dehydrogenase: hisD.
  L-Leucine <=> 4-Methyl-2-oxopentanoate. L-Leucine + 2-Oxoglutarate <=> 4-Methyl-2-oxopentanoate + L-Glutamate (R01090, EC 2.6.1.42). Catalysed by branched-chain amino acid aminotransferase: C0Z10_05210.

Modules complete in this genome:
  Serine biosynthesis, glycerate-3P => serine (M00020)
  Cysteine biosynthesis, serine => cysteine (M00021)
  Histidine biosynthesis, PRPP => histidine (M00026)
  Ornithine biosynthesis, glutamate => ornithine (M00028)
  Citrate cycle, first carbon oxidation, oxaloacetate => 2-oxoglutarate (M00010)
  Glycolysis, core module involving three-carbon compounds (M00002)
  PRPP biosynthesis, ribose-5P => PRPP (M00005)
  Pentose phosphate pathway, non-oxidative phase, fructose-6P => ribose-5P (M00007)
  Proline biosynthesis, glutamate => proline (M00015)
  Lysine biosynthesis, succinyl-DAP pathway, aspartate => lysine (M00016)
  Methionine biosynthesis, aspartate => homoserine => methionine (M00017)
  Threonine biosynthesis, aspartate => homoserine => threonine (M00018)
  Leucine biosynthesis, 2-oxoisovalerate => 2-oxoisocaproate (M00432)
  Arginine biosynthesis, ornithine => arginine (M00844)
